Vitamin B6 metabolism in Parabacteroides johnsonii DSM 18315
Subsystem of Parabacteroides johnsonii DSM 18315 (cgj-tang/MAMBO_MCMC_run), a genome-scale metabolic model of Parabacteroides johnsonii DSM 18315. It holds 5 reactions and 3 genes.
The model file names no subsystems; reactions are grouped by the subsystem or pathway that their identifiers have in BiGG, VMH, KEGG or MetaCyc, so a group may be only a fragment of its pathway.

1. NAD-dependent threonine 4-phosphate dehydrogenase (PHTHRDH), EC 1.1.1.262
   NAD+ + O-Phospho-4-hydroxy-L-threonine ⇌ 2-Amino-3-oxo-4-phosphonooxybutyrate + H+ + NADH  (cytosol)
   Genes: 0000000.0.peg.1701

2. 4-hydroxythreonine-4-phosphate dehydrogenase (AMOPBHL), EC 1.1.1.262
   2-Amino-3-oxo-4-phosphonooxybutyrate + H+ → 3-Amino-2-oxopropyl phosphate + CO2  (cytosol)

3. pyridoxine 5-phosphate synthase (PDX5PSYN), EC 2.6.99.2
   3-Amino-2-oxopropyl phosphate + 1-deoxy-D-xylulose 5-phosphate → 2 H2O + H+ + Pyridoxine 5'-phosphate + phosphate  (cytosol)
   Genes: 0000000.0.peg.3853

4. pyridoxamine 5'-phosphate oxidase (PYAM5POr), EC 1.4.3.5
   H2O + O2 + Pyridoxamine 5'-phosphate → Hydrogen peroxide + Ammonium + Pyridoxal 5'-phosphate  (cytosol)
   Genes: 537006.5.peg.2950

5. Pyridoxine:oxygen oxidoreductase (deaminating) Vitamin B6 metabolism EC:1.1.3.12 (r0389)
   O2 + Pyridoxine ⇌ Hydrogen peroxide + Pyridoxal  (cytosol)

Genes: 0000000.0.peg.3853, 0000000.0.peg.1701, 537006.5.peg.2950